AGORA2 Escherichia coli DEC11A: Fatty acid oxidation
Organism: Escherichia coli DEC11A
21 reactions and 20 genes.

reaction | equation | compartment | EC | gene rule | PMID
acetyl-CoA C-acyltransferase (butanoyl-CoA) (r) | Acetyl-CoA + Butanoyl-CoA <-> 3-Oxohexanoyl-CoA + Coenzyme A | cytosol | 2.3.1.16 | (WP_000438743.1 or BE91_RS11755 or BE91_RS03545 or WP_000531948.1) or (BE91_RS08960 or WP_000656022.1 or BE91_RS03545 or BE91_RS11755) | -
acetyl-CoA C-acyltransferase (hexanoyl-CoA) (r) | Acetyl-CoA + Hexanoyl-CoA (n-C6:0CoA) <-> 3-Oxooctanoyl-CoA + Coenzyme A | cytosol | 2.3.1.16 | WP_000531948.1 or BE91_RS03545 or BE91_RS11755 or WP_000438743.1 | -
acetyl-CoA C-acyltransferase (octanoyl-CoA) (r) | Acetyl-CoA + Octanoyl-CoA (n-C8:0CoA) <-> 3-Oxodecanoyl-CoA + Coenzyme A | cytosol | 2.3.1.16 | WP_000531948.1 or BE91_RS03545 or BE91_RS11755 or WP_000438743.1 | -
acetyl-CoA C-acyltransferase (decanoyl-CoA) (r) | Acetyl-CoA + Decanoyl-CoA (n-C10:0CoA) <-> 3-Oxododecanoyl-CoA + Coenzyme A | cytosol | 2.3.1.16 | WP_000531948.1 or BE91_RS03545 or BE91_RS11755 or WP_000438743.1 | -
acetyl-CoA C-acyltransferase (dodecanoyl-CoA) (r) | Acetyl-CoA + Dodecanoyl-CoA (n-C12:0CoA) <-> 3-Oxotetradecanoyl-CoA + Coenzyme A | cytosol | 2.3.1.16 | WP_000531948.1 or BE91_RS03545 or BE91_RS11755 or WP_000438743.1 | -
acetyl-CoA C-acyltransferase (tetradecanoyl-CoA) (r) | Acetyl-CoA + Tetradecanoyl-CoA (n-C14:0CoA) <-> 3-oxopalmitoyl-CoA(4-) + Coenzyme A | cytosol | 2.3.1.16 | WP_000438743.1 or BE91_RS11755 or BE91_RS03545 or WP_000531948.1 | -
O-Acylcarnitine acylhydrolase | Water + O-Acylcarnitine <-> R total + L-Carnitine + proton | cytosol | - | BE91_RS10920 or WP_000815435.1 | -
crotonobetainyl-CoA: carnitine CoA transferase | L-Carnitine + crotonobetainyl-CoA <-> L-Carnitinyl-CoA + crotonobetaine | cytosol | 2.8.3.21 | BE91_RS00525 | -
Butyrobetainyl-CoA conversion to crotonobetainyl-CoA | gamma-butyrobetainyl-CoA + Nicotinamide adenine dinucleotide <-> crotonobetainyl-CoA + proton + Nicotinamide adenine dinucleotide - reduced | cytosol | - | - | -
Acylcoa Hydrolase, Cis, Cis-11, 14-Eicosadienoyl Coenzyme A | cis,cis-11,14-eicosadienoyl-CoA + Water -> Coenzyme A + Cis,Cis-11,14-Eicosadienoic Acid + proton | cytosol | - | BE91_RS22850 or BE91_RS12635 | -
(13Z,16Z)-Docosadi-13,16-enoyl-CoA hydrolase | (13Z,16Z)-Docosadi-13,16-enoyl-CoA + Water <-> Coenzyme A + 13,16-Docosadienoic acid + 2 proton | cytosol | - | BE91_RS12635 or BE91_RS22850 | -
fatty-acyl-ACP hydrolase | Water + Octanoyl-ACP (n-C8:0ACP) -> acyl carrier protein + proton + octanoate (n-C8:0) | cytosol | 3.1.2.21 | BE91_RS22850 or BE91_RS12635 | -
Acetyl Coenzyme A Acp Transacylase | acyl carrier protein + Acetyl-CoA <-> Acetyl-ACP + Coenzyme A | cytosol | 2.3.1.38 | BE91_RS18415 and BE91_RS18395 | -
fatty-acyl-ACP hydrolase | Decanoyl-ACP (n-C10:0ACP) + Water <-> acyl carrier protein + caprate + proton | cytosol | - | BE91_RS22850 or BE91_RS12635 | -
Malonyl Coenzyme A-Acp Transacylase | acyl carrier protein + Malonyl-CoA <-> Coenzyme A + Malonyl-[acyl-carrier protein] | cytosol | 2.3.1.85 | BE91_RS18410 | -
(3S)-3-Hydroxyacyl-CoA:NAD+ oxidoreductase | (S)-3-Hydroxyacyl-CoA + Nicotinamide adenine dinucleotide <-> 3-Oxoacyl-CoA + proton + Nicotinamide adenine dinucleotide - reduced | cytosol | - | BE91_RS11760 or BE91_RS03540 | -
Palmitoyl Coenzyme A Hydrolase | clupanodonyl CoA + Water -> clupanodonic acid + Coenzyme A + proton | cytosol | 3.1.2.2 | BE91_RS12635 or BE91_RS22850 | -
Palmitoyl Coenzyme A Hydrolase | 11Z,14Z,17Z-Eicosatrienoyl Coenzyme A + Water -> 11,14,17-Eicosatrienoic acid + Coenzyme A + proton | cytosol | 3.1.2.2 | BE91_RS22850 or BE91_RS12635 | -
Palmitoyl Coenzyme A Hydrolase | adrenyl coenzyme A + Water -> adrenic acid + Coenzyme A + proton | cytosol | 3.1.2.2 | BE91_RS12635 or BE91_RS22850 | -
Palmitoyl-CoA:retinol O-acyltransferase | O2 + Palmitoyl-CoA (n-C16:0CoA) + All-trans-Retinol -> Retinyl Palmitate + Coenzyme A + Water | cytosol | - | BE91_RS11975 or WP_000582985.1 or WP_000086722.1 | -
(5-Glutamyl)-Peptide:Amino-Acid 5-Glutamyltransferase Arachidonic Acid Metabolism | Water + leukotriene C4(2-) <-> L-glutamate + Leukotriene D4 | cytosol | 3.4.19.14 | WP_000513775.1 | -